One subsystem of AGORA2 Bacteroides cellulosilyticus CL02T12C19, a genome-scale metabolic model of Bacteroides cellulosilyticus CL02T12C19, version 2.01: 26 reactions and 18 genes.

1. dihydroxy-acid dehydratase (2,3-dihydroxy-3-methylbutanoate), EC 4.2.1.9
   (R)-2,3-Dihydroxy-3-methylbutanoate → 3-methyl-2-oxobutanoate + H2O  (cytosol)
   Genes: 997874.3.5125.peg
   MetaNetX MNXR68691

2. 3-methyl-2-oxobutanoate synthase, EC 2.3.3.13, 4.1.3.12
   3-Carboxy-3-hydroxy-4-methylpentanoate + CoA + H+ ⇌ 3-methyl-2-oxobutanoate + Acetyl-CoA + H2O  (cytosol)
   Genes: 997874.3.2670.peg
   MetaNetX MNXR3135

3. Valine Transaminase, EC 2.6.1.42, 2.6.1.6
   2-Oxoglutarate + L-valine ⇌ 3-methyl-2-oxobutanoate + L-glutamate  (cytosol)
   Genes: 997874.3.4858_18.peg
   KEGG R01214; MetaNetX MNXR96230

4. Isoleucine Transaminase, EC 2.6.1.42
   2-Oxoglutarate + L-isoleucine ⇌ 3-methyl-2-oxopentanoate + L-glutamate  (cytosol)
   Genes: 997874.3.4858_18.peg
   Rhea 24804; KEGG R02199; MetaNetX MNXR96228

5. 2-oxoisovalerate dehydrogenase (acylating; 3-methyl-2-oxopentanoate), EC 1.2.1.25
   3-methyl-2-oxopentanoate + CoA + NAD+ → 2-methylbutanoyl-CoA(4-) + CO2 + NADH  (cytosol)
   MetaNetX MNXR79602

6. Leucine Transaminase, EC 2.6.1.42, 2.6.1.6, 2.6.1.67
   2-Oxoglutarate + L-leucine ⇌ 4-methyl-2-oxopentanoate + L-glutamate  (cytosol)
   Genes: 997874.3.4858_18.peg
   Rhea 18324; KEGG R01090; MetaNetX MNXR96229

7. 2-oxoisovalerate dehydrogenase (acylating; 4-methyl-2-oxopentaoate), EC 1.2.1.25
   4-methyl-2-oxopentanoate + CoA + NAD+ ⇌ CO2 + Isovaleryl-CoA + NADH  (cytosol)
   MetaNetX MNXR3955

8. citramalate synthase
   Acetyl-CoA + H2O + Pyruvate → (R)-2-Methylmalate + CoA + H+  (cytosol)
   Genes: 997874.3.2673.peg

9. (2R,3S)-3-methylmalate:NAD+ oxidoreductase
   D-erythro-3-Methylmalate + NAD+ → 2-Oxobutanoate + CO2 + NADH  (cytosol)
   Genes: 997874.3.2674.peg

10. (S)-2-Aceto-2-hydroxybutanoate pyruvate-lyase (carboxylating), EC 2.2.1.6
   2-Oxobutanoate + Hydroxy ethyl Thiamin diphosphate ⇌ (S)-2-Aceto-2-hydroxybutanoate + Thiamine diphosphate  (cytosol)
   Genes: 997874.3.5126_6.peg or 997874.3.5127_7.peg
   MetaNetX MNXR79679

11. (S)-2-Aceto-2-hydroxybutanoate isomerase, EC 1.1.1.86, 5.4.99.3
   (S)-2-Aceto-2-hydroxybutanoate ⇌ (R)-3-Hydroxy-3-methyl-2-oxopentanoate  (cytosol)
   Genes: (ilvC [WP_007210378.1] or HMPREF1062_RS24300) or (ilvC [WP_007210378.1] or HMPREF1062_RS24300)
   MetaNetX MNXR76597

12. (R)-2,3-Dihydroxy-3-methylpentanoate:NADP+ oxidoreductase, EC 1.1.1.86
   (R)-2,3-Dihydroxy-3-methylpentanoate + NADP+ ⇌ (R)-3-Hydroxy-3-methyl-2-oxopentanoate + H+ + NADPH  (cytosol)
   Genes: (HMPREF1062_RS24300 or ilvC [WP_007210378.1]) or (HMPREF1062_RS24300 or ilvC [WP_007210378.1])
   MetaNetX MNXR83171

13. ketol-acid reductoisomerase (2-Acetolactate), EC 1.1.1.86
   (S)-2-Aceto-2-hydroxybutanoate + H+ + NADPH ⇌ (R)-2,3-Dihydroxy-3-methylpentanoate + NADP+  (cytosol)
   Genes: 997874.3.5129.peg

14. Dihydroxy-acid dehydratase (2,3-dihydroxy-3-methylpentanoate), EC 4.2.1.9
   (R)-2,3-Dihydroxy-3-methylpentanoate → 3-methyl-2-oxopentanoate + H2O  (cytosol)
   Genes: 997874.3.5125.peg
   MetaNetX MNXR79704

15. pyruvatethiamin diphosphate acetaldehydetransferase, EC 2.2.1.6
   H+ + Pyruvate + Thiamine diphosphate → CO2 + Hydroxy ethyl Thiamin diphosphate  (cytosol)
   Genes: (HMPREF1062_RS24290 or ilvN [WP_007210376.1]) and HMPREF1062_RS24285
   MetaNetX MNXR73600

16. 2-Acetolactate pyruvate-lyase (carboxylating), EC 2.2.1.6
   (S)-2-Acetolactate + Thiamine diphosphate ⇌ Hydroxy ethyl Thiamin diphosphate + Pyruvate  (cytosol)
   Genes: 997874.3.5126_6.peg or 997874.3.5127_7.peg
   MetaNetX MNXR70454

17. 3-isopropylmalate dehydrogenase (EC 1.1.1.85)
   3-Carboxy-2-hydroxy-4-methylpentanoate + NAD+ ⇌ 3-Carboxy-4-methyl-2-oxopentanoate + H+ + NADH  (cytosol)
   Genes: 997874.3.2674.peg
   MetaNetX MNXR3132

18. 2-Oxo-4-methyl-3-carboxypentanoate decarboxylation, EC 1.1.1.85
   3-Carboxy-4-methyl-2-oxopentanoate + H+ → 4-methyl-2-oxopentanoate + CO2  (cytosol)
   MetaNetX MNXR3962

19. 3-isopropylmalate dehydratase, EC 4.2.1.33
   3-Carboxy-2-hydroxy-4-methylpentanoate ⇌ 2-Isopropylmaleate + H2O  (cytosol)
   Genes: 997874.3.2671_15.peg or 997874.3.2672_16.peg
   MetaNetX MNXR3134

20. 2-isopropylmalate hydratase, EC 4.2.1.33
   2-Isopropylmaleate + H2O ⇌ 3-Carboxy-3-hydroxy-4-methylpentanoate  (cytosol)
   Genes: 997874.3.2671_15.peg or 997874.3.2672_16.peg
   MetaNetX MNXR3133

21. ketol-acid reductoisomerase (2,3-dihydroxy-3-methylbutanoate), EC 1.1.1.86
   (R)-2,3-Dihydroxy-3-methylbutanoate + NADP+ ⇌ (S)-2-Acetolactate + H+ + NADPH  (cytosol)
   Genes: 997874.3.5129.peg
   MetaNetX MNXR69294

22. (S)-2-Acetolactate isomerase, EC 5.4.99.3, 1.1.1.86
   (S)-2-Acetolactate ⇌ 2-Oxo-3-hydroxyisovalerate  (cytosol)
   Genes: 997874.3.5129.peg
   MetaNetX MNXR74397

23. ketol-acid reductoisomerase (2,3-dihydroxy-3-methylbutanoate), EC 1.1.1.86
   (R)-2,3-Dihydroxy-3-methylbutanoate + NADP+ ⇌ 2-Oxo-3-hydroxyisovalerate + H+ + NADPH  (cytosol)
   Genes: 997874.3.5129.peg
   MetaNetX MNXR74267

24. Leucine oxidation by gut bacteria
   2 H2O + 3 L-leucine → CO2 + 2 Isocaproate + Isovalerate, 3-Methylbutanoate + 3 Ammonium  (cytosol)

25. Methylmalonyl Coenzyme A Decarboxylase, EC 4.1.1.9
   H+ + (S)-methylmalonyl-CoA(5-) → CO2 + Propanoyl-CoA  (cytosol)
   Genes: (HMPREF1062_RS02950 or HMPREF1062_RS25800) or HMPREF1062_RS02965
   MetaNetX MNXR74464

26. Valine oxidation by gut bacteria
   4 H2O + 5 L-valine → CO2 + H+ + 6 Isobutyrate, 2-Methylpropanoate + 5 Ammonium  (cytosol)

Genes: HMPREF1062_RS24300, ilvC, 997874.3.2670.peg, 997874.3.5126_6.peg, 997874.3.5127_7.peg, HMPREF1062_RS24290, ilvN, HMPREF1062_RS24285, 997874.3.5129.peg, 997874.3.2673.peg, 997874.3.5125.peg, 997874.3.4858_18.peg, 997874.3.2674.peg, 997874.3.2671_15.peg, 997874.3.2672_16.peg, HMPREF1062_RS02950, HMPREF1062_RS25800, HMPREF1062_RS02965

Subsystem: Valine, leucine, and isoleucine metabolism